Pathway: Terpenoid backbone biosynthesis - Klebsiella pneumoniae KCTC 2242
KEGG pathway kpo00900
Organism: Klebsiella pneumoniae KCTC 2242 (Prokaryotes > Bacteria > Enterobacteria > Klebsiella)
Projected from a reference pathway through KEGG orthologs, so not all of it need apply to this organism.
Only part of this genome's gene assignments is listed here.
Class: Metabolism > Metabolism of terpenoids and polyketides

## C5 isoprenoid biosynthesis, non-mevalonate pathway (module M00096, complete in this genome)
1) D-Glyceraldehyde 3-phosphate + Pyruvate <=> 1-Deoxy-D-xylulose 5-phosphate. Pyruvate + D-Glyceraldehyde 3-phosphate <=> 1-Deoxy-D-xylulose 5-phosphate + CO2 (R05636, EC 2.2.1.7). Catalysed by 1-deoxy-D-xylulose-5-phosphate synthase: KPN2242_04265.
2) 1-Deoxy-D-xylulose 5-phosphate => 2-C-Methyl-D-erythritol 4-phosphate. 2-C-Methyl-D-erythritol 4-phosphate + NADP+ <=> 1-Deoxy-D-xylulose 5-phosphate + NADPH + H+ (R05688, EC 1.1.1.267). Catalysed by 1-deoxy-D-xylulose-5-phosphate reductoisomerase: KPN2242_03380.
3) 2-C-Methyl-D-erythritol 4-phosphate => 4-(Cytidine 5'-diphospho)-2-C-methyl-D-erythritol. 2-C-Methyl-D-erythritol 4-phosphate + CTP <=> 4-(Cytidine 5'-diphospho)-2-C-methyl-D-erythritol + Diphosphate (R05633, EC 2.7.7.60). Catalysed by 2-C-methyl-D-erythritol 4-phosphate cytidylyltransferase: ispD (KPN2242_18560).
4) 4-(Cytidine 5'-diphospho)-2-C-methyl-D-erythritol => 2-Phospho-4-(cytidine 5'-diphospho)-2-C-methyl-D-erythritol. 4-(Cytidine 5'-diphospho)-2-C-methyl-D-erythritol + ATP <=> 2-Phospho-4-(cytidine 5'-diphospho)-2-C-methyl-D-erythritol + ADP (R05634, EC 2.7.1.148). Catalysed by 4-diphosphocytidyl-2-C-methyl-D-erythritol kinase: ipk (KPN2242_14195).
5) 2-Phospho-4-(cytidine 5'-diphospho)-2-C-methyl-D-erythritol => 2-C-Methyl-D-erythritol 2,4-cyclodiphosphate. 2-Phospho-4-(cytidine 5'-diphospho)-2-C-methyl-D-erythritol <=> 2-C-Methyl-D-erythritol 2,4-cyclodiphosphate + CMP (R05637, EC 4.6.1.12). Catalysed by 2-C-methyl-D-erythritol 2,4-cyclodiphosphate synthase: ispF (KPN2242_18555).
6) 2-C-Methyl-D-erythritol 2,4-cyclodiphosphate => 1-Hydroxy-2-methyl-2-butenyl 4-diphosphate. 2-C-Methyl-D-erythritol 2,4-cyclodiphosphate + 2 Reduced ferredoxin <=> 1-Hydroxy-2-methyl-2-butenyl 4-diphosphate + H2O + 2 Oxidized ferredoxin (R08689, EC 1.17.7.1). Catalysed by (E)-4-hydroxy-3-methylbut-2-enyl-diphosphate synthase: ispG (KPN2242_17285). Alternatively: 1-Hydroxy-2-methyl-2-butenyl 4-diphosphate + H2O + Oxidized flavodoxin <=> 2-C-Methyl-D-erythritol 2,4-cyclodiphosphate + Reduced flavodoxin (R10859, EC 1.17.7.3). Catalysed by (E)-4-hydroxy-3-methylbut-2-enyl-diphosphate synthase: ispG.
7) 1-Hydroxy-2-methyl-2-butenyl 4-diphosphate => Isopentenyl diphosphate. 1-Hydroxy-2-methyl-2-butenyl 4-diphosphate + 2 Reduced ferredoxin + 2 H+ <=> Isopentenyl diphosphate + 2 Oxidized ferredoxin + H2O (R05884, EC 1.17.7.4). Catalysed by 4-hydroxy-3-methylbut-2-en-1-yl diphosphate reductase: ispH (KPN2242_02540).
8) Isopentenyl diphosphate <=> Dimethylallyl diphosphate (R01123, EC 5.3.3.2). Catalysed by isopentenyl-diphosphate Delta-isomerase: KPN2242_19730.

## C10-C20 isoprenoid biosynthesis, bacteria (module M00364, complete in this genome)
1) Dimethylallyl diphosphate + Isopentenyl diphosphate => Geranyl diphosphate. Dimethylallyl diphosphate + Isopentenyl diphosphate <=> Diphosphate + Geranyl diphosphate (R01658, EC 2.5.1.1). Catalysed by farnesyl diphosphate synthase: KPN2242_04270.
2) Geranyl diphosphate + Isopentenyl diphosphate => trans,trans-Farnesyl diphosphate. Geranyl diphosphate + Isopentenyl diphosphate <=> Diphosphate + trans,trans-Farnesyl diphosphate (R02003, EC 2.5.1.10). Catalysed by farnesyl diphosphate synthase: KPN2242_04270.
3) trans,trans-Farnesyl diphosphate + Isopentenyl diphosphate => Geranylgeranyl diphosphate. Reaction R02061.

## Further reactions
- Acetyl-CoA <=> Acetoacetyl-CoA. 2 Acetyl-CoA <=> CoA + Acetoacetyl-CoA (R00238, EC 2.3.1.9). Catalysed by acetyl-CoA C-acetyltransferase: KPN2242_11375, KPN2242_13230, KPN2242_16290, KPN2242_19295.
- trans-Anhydromevalonate 5-phosphate => Isopentenyl phosphate. trans-Anhydromevalonate 5-phosphate <=> Isopentenyl phosphate + CO2 (R12895, EC 4.1.1.126). Catalysed by flavin prenyltransferase: KPN2242_16600, KPN2242_18505.
- 1-Hydroxy-2-methyl-2-butenyl 4-diphosphate => Dimethylallyl diphosphate. Dimethylallyl diphosphate + 2 Oxidized ferredoxin + H2O <=> 1-Hydroxy-2-methyl-2-butenyl 4-diphosphate + 2 Reduced ferredoxin + 2 H+ (R08210, EC 1.17.7.4). Catalysed by 4-hydroxy-3-methylbut-2-en-1-yl diphosphate reductase: ispH.
- trans,trans-Farnesyl diphosphate => di-trans,poly-cis-Undecaprenyl diphosphate. trans,trans-Farnesyl diphosphate + 8 Isopentenyl diphosphate <=> di-trans,poly-cis-Undecaprenyl diphosphate + 8 Diphosphate (R06447, EC 2.5.1.31). Catalysed by undecaprenyl diphosphate synthase: KPN2242_03385.
- trans,trans-Farnesyl diphosphate => all-trans-Octaprenyl diphosphate. trans,trans-Farnesyl diphosphate + 5 Isopentenyl diphosphate <=> all-trans-Octaprenyl diphosphate + 5 Diphosphate (R09248, EC 2.5.1.90). Catalysed by octaprenyl-diphosphate synthase: KPN2242_21060.

## Modules complete in this genome
- C10-C20 isoprenoid biosynthesis, bacteria (M00364)
- C5 isoprenoid biosynthesis, non-mevalonate pathway (M00096)
